One subsystem of SRR9206252.asm1 (Gibbons-Lab/2021_microbiome_course_data), a genome-scale metabolic model of an organism or community that the file does not name: 28 reactions and 31 genes.
The model file names no subsystems; reactions are grouped by the subsystem or pathway that their identifiers have in BiGG, VMH, KEGG or MetaCyc, so a group may be only a fragment of its pathway.

1. Adenylosuccinate synthase, EC 6.3.4.4
   L-Aspartate + GTP + IMP -> N6-(1,2-Dicarboxyethyl)-AMP + GDP + 2 H+ + Phosphate  (cytosol)
   Genes: k141_122_98
   Rhea 15753, 15754; KEGG R01135; MetaNetX MNXR95495

2. Adenylsuccinate lyase, EC 4.3.2.2
   N6-(1,2-Dicarboxyethyl)-AMP <-> AMP + Fumarate  (cytosol)
   Genes: k141_29_18
   Rhea 16853, 16854; KEGG R01083; MetaNetX MNXR95493

3. Adenylosuccinate lyase, EC 4.3.2.2
   (S)-2-[5-Amino-1-(5-phospho-D-ribosyl)imidazole-4-carboxamido]succinate <-> 5-Amino-1-(5-Phospho-D-ribosyl)imidazole-4-carboxamide + Fumarate  (cytosol)
   Genes: k141_29_18
   Rhea 23920, 23921; KEGG R04559; MetaNetX MNXR108966

4. Phosphoribosylaminoimidazolecarboxamide formyltransferase, EC 2.1.2.3
   10-Formyltetrahydrofolate + 5-Amino-1-(5-Phospho-D-ribosyl)imidazole-4-carboxamide <-> 5-Formamido-1-(5-phospho-D-ribosyl)imidazole-4-carboxamide + 5,6,7,8-Tetrahydrofolate  (cytosol)
   Genes: k141_52_11 or k141_65_53
   Rhea 22192, 22193; KEGG R04560; MetaNetX MNXR95639

5. IMP cyclohydrolase, EC 2.1.2.3, 3.5.4.10
   H2O + IMP <-> 5-Formamido-1-(5-phospho-D-ribosyl)imidazole-4-carboxamide  (cytosol)
   Genes: k141_52_11 or k141_65_53
   Rhea 18445, 18446; KEGG R01127; MetaNetX MNXR100783

6. Phosphoribosylglycinamide formyltransferase, EC 2.1.2.2
   10-Formyltetrahydrofolate + N1-(5-Phospho-D-ribosyl)glycinamide <-> N2-Formyl-N1-(5-phospho-D-ribosyl)glycinamide + H+ + 5,6,7,8-Tetrahydrofolate  (cytosol)
   Genes: k141_142_11 or k141_163_18 or k141_48_133 or k141_83_1
   Rhea 15053, 15054; KEGG R04325; MetaNetX MNXR99623

7. Phosphoribosylformylglycinamidine synthase, EC 6.3.5.3
   ATP + N2-Formyl-N1-(5-phospho-D-ribosyl)glycinamide + L-Glutamine + H2O -> ADP + 2-(Formamido)-N1-(5-phospho-D-ribosyl)acetamidine + L-Glutamate + 2 H+ + Phosphate  (cytosol)
   Genes: k141_8_8
   Rhea 17129, 17130; MetaNetX MNXR138721

8. Phosphoribosylaminoimidazole synthase, EC 6.3.3.1
   ATP + 2-(Formamido)-N1-(5-phospho-D-ribosyl)acetamidine -> ADP + 5-amino-1-(5-phospho-D-ribosyl)imidazole + H+ + Phosphate  (cytosol)
   Genes: k141_163_18
   Rhea 23032, 23033; MetaNetX MNXR138720

9. Phosphoribosylaminoimidazole carboxylase, EC 6.3.4.18
   5-amino-1-(5-phospho-D-ribosyl)imidazole + ATP + Bicarbonate -> 5-phosphoribosyl-5-carboxyaminoimidazole + ADP + H+ + Phosphate  (cytosol)
   Genes: k141_152_98 or k141_48_133
   Rhea 19317, 19318; MetaNetX MNXR95644

10. Phosphoribosylaminoimidazole carboxylase (mutase rxn), EC 5.4.99.18
   5-amino-1-(5-phospho-D-ribosyl)imidazole-4-carboxylate <-> 5-phosphoribosyl-5-carboxyaminoimidazole  (cytosol)
   Genes: k141_152_98
   Rhea 13193, 13194; KEGG R07405; MetaNetX MNXR95645

11. Fumarate dependent DHORD, EC 1.3.98.1
   (S)-Dihydroorotate + Fumarate -> Orotate + Succinate  (cytosol)
   Genes: k141_53_6 or k141_83_57
   Rhea 30059, 30060; KEGG R01867; MetaNetX MNXR97425

12. Orotate phosphoribosyltransferase, EC 2.4.2.10
   Orotidine 5'-phosphate + Diphosphate <-> Orotate + 5-Phospho-alpha-D-ribose 1-diphosphate  (cytosol)
   Genes: k141_119_21
   Rhea 10380, 10381; KEGG R01870; MetaNetX MNXR102231

13. Glutamine phosphoribosyldiphosphate amidotransferase, EC 2.4.2.14
   L-Glutamine + H2O + 5-Phospho-alpha-D-ribose 1-diphosphate -> L-Glutamate + Diphosphate + 5-Phospho-beta-D-ribosylamine  (cytosol)
   Genes: k141_57_17 or k141_65_119
   Rhea 14905, 14906; KEGG R01072; MetaNetX MNXR100287

14. Phosphoribosylglycinamide synthase, EC 6.3.4.13
   ATP + Glycine + 5-Phospho-beta-D-ribosylamine <-> ADP + N1-(5-Phospho-D-ribosyl)glycinamide + H+ + Phosphate  (cytosol)
   Genes: k141_163_18
   KEGG R04144; MetaNetX MNXR103139

15. GAR transformylase-T, EC 2.1.2.-
   ATP + Formate + N1-(5-Phospho-D-ribosyl)glycinamide -> ADP + N2-Formyl-N1-(5-phospho-D-ribosyl)glycinamide + H+ + Phosphate  (cytosol)
   Genes: k141_142_11 or k141_48_133
   Rhea 24829, 24830; KEGG R06974; MetaNetX MNXR100042

16. Aspartate carbamoyltransferase, EC 2.1.3.2
   L-Aspartate + Carbamoyl phosphate -> N-Carbamoyl-L-aspartate + H+ + Phosphate  (cytosol)
   Genes: k141_65_121 or k141_69_86 or (k141_115_117 and k141_69_86)
   Rhea 20013, 20014; KEGG R01397; MetaNetX MNXR96080

17. Dihydroorotase, EC 3.5.2.3
   (S)-Dihydroorotate + H2O <-> N-Carbamoyl-L-aspartate + H+  (cytosol)
   Genes: k141_115_117 or k141_136_15 or k141_48_69 or k141_65_121
   Rhea 24296, 24297; KEGG R01993; MetaNetX MNXR97428

18. CTP synthase (glutamine), EC 6.3.4.2
   ATP + L-Glutamine + H2O + UTP -> ADP + CTP + L-Glutamate + 2 H+ + Phosphate  (cytosol)
   Genes: k141_65_175
   Rhea 26426, 26427; KEGG R00573; MetaNetX MNXR96945

19. Dihydoorotic acid dehydrogenase (quinone8)
   (S)-Dihydroorotate + Ubiquinone-8 -> Orotate + Ubiquinol-8  (cytosol)
   Genes: k141_53_7 or (k141_53_6 and k141_53_7)
   Rhea 28687, 28688; MetaNetX MNXR97418

20. Dihydroorotic acid (menaquinone-8)
   (S)-Dihydroorotate + Menaquinone 8 -> Menaquinol 8 + Orotate  (cytosol)
   Genes: k141_53_6 and k141_53_7
   Rhea 29199, 29200; MetaNetX MNXR97421

21. Dihydoorotic acid dehydrogenase  irreversible, EC 1.3.99.11
   (S)-Dihydroorotate + O2 -> Hydrogen peroxide + Orotate  (cytosol)
   Genes: k141_53_6 or (k141_53_6 and k141_53_7)
   Rhea 15441, 15442; MetaNetX MNXR97426

22. IMP dehydrogenase, EC 1.1.1.205
   H2O + IMP + NAD+ -> H+ + NADH + Xanthosine 5'-phosphate  (cytosol)
   Genes: k141_29_4
   Rhea 11708, 11709; KEGG R01130; MetaNetX MNXR100830

23. GMP synthase, EC 6.3.5.2
   ATP + Ammonium + Xanthosine 5'-phosphate -> AMP + GMP + 2 H+ + Diphosphate  (cytosol)
   Genes: k141_172_34 or k141_5_9
   Rhea 18301, 18302; KEGG R01230; MetaNetX MNXR100383

24. Guanylate kinase  GMPdATP, EC 2.7.4.8
   DATP + GMP <-> DADP + GDP  (cytosol)
   Genes: k141_17_37
   MetaNetX MNXR100145

25. GMP synthase, EC 6.3.5.2
   ATP + L-Glutamine + H2O + Xanthosine 5'-phosphate -> AMP + L-Glutamate + GMP + 2 H+ + Diphosphate  (cytosol)
   Genes: k141_172_34 or k141_5_9
   Rhea 11680, 11681; KEGG R01231; MetaNetX MNXR100384

26. Orotidine-5'-phosphate decarboxylase, EC 4.1.1.23
   H+ + Orotidine 5'-phosphate -> CO2 + UMP  (cytosol)
   Genes: k141_111_86
   Rhea 11596, 11597; KEGG R00965; MetaNetX MNXR102190

27. Phosphoribosylaminoimidazolesuccinocarboxamide synthase, EC 6.3.2.6
   5-amino-1-(5-phospho-D-ribosyl)imidazole-4-carboxylate + L-Aspartate + ATP -> (S)-2-[5-Amino-1-(5-phospho-D-ribosyl)imidazole-4-carboxamido]succinate + ADP + H+ + Phosphate  (cytosol)
   Genes: k141_172_6
   Rhea 22628, 22629; KEGG R04591; MetaNetX MNXR108987

28. YUMP synthetase
   Alpha-D-Ribose 5-phosphate + Uracil <-> H2O + Pseudouridine 5 phosphate  (cytosol)
   Genes: k141_163_67 or (k141_119_42 and k141_29_19)
   MetaNetX MNXR103310

Genes: k141_29_18, k141_122_98, k141_52_11, k141_65_53, k141_152_98, k141_48_133, k141_65_121, k141_69_86, k141_115_117, k141_65_175, k141_53_7, k141_53_6, k141_83_57, k141_136_15, k141_48_69, k141_142_11, k141_163_18, k141_83_1, k141_17_37, k141_57_17, k141_65_119, k141_172_34, k141_5_9, k141_29_4, k141_111_86, k141_119_21, k141_172_6, k141_8_8, k141_163_67, k141_119_42, k141_29_19

Subsystem: Purine and Pyrimidine Biosynthesis